# Valine, leucine and isoleucine biosynthesis - Burkholderia thailandensis E264
KEGG pathway bte00290
Organism: Burkholderia thailandensis E264 (Prokaryotes > Bacteria > Betaproteobacteria > Burkholderia)
Derived from the reference map by orthology, which does not show that the pathway is active here.
Class: Metabolism > Amino acid metabolism

Valine/isoleucine biosynthesis, pyruvate => valine / 2-oxobutanoate => isoleucine (module M00019, complete in this genome)
1. Pyruvate => (S)-2-Acetolactate. (S)-2-Acetolactate + CO2 <=> 2 Pyruvate (R00226, EC 2.2.1.6). Catalysed by acetolactate synthase I/II/III large subunit: ilvB (BTH_I1045), BTH_I3250, BTH_II0497, BTH_II1495, BTH_II1989; acetolactate synthase I/III small subunit: ilvN (BTH_I1046).
2. (S)-2-Acetolactate <=> 3-Hydroxy-3-methyl-2-oxobutanoic acid (R05071, EC 1.1.1.86). Catalysed by ketol-acid reductoisomerase: ilvC-1 (BTH_I1047), ilvC-2 (BTH_II2094).
3. 3-Hydroxy-3-methyl-2-oxobutanoic acid <=> (R)-2,3-Dihydroxy-3-methylbutanoate. (R)-2,3-Dihydroxy-3-methylbutanoate + NADP+ <=> 3-Hydroxy-3-methyl-2-oxobutanoic acid + NADPH + H+ (R04440, EC 1.1.1.86). Catalysed by ketol-acid reductoisomerase: ilvC-1, ilvC-2.
- Alternative to steps 2-3: (S)-2-Acetolactate => (R)-2,3-Dihydroxy-3-methylbutanoate. (R)-2,3-Dihydroxy-3-methylbutanoate + NADP+ <=> (S)-2-Acetolactate + NADPH + H+ (R04439, EC 1.1.1.86). Catalysed by ketol-acid reductoisomerase: ilvC-1, ilvC-2.
4. (R)-2,3-Dihydroxy-3-methylbutanoate => 3-Methyl-2-oxobutanoic acid. (R)-2,3-Dihydroxy-3-methylbutanoate <=> 3-Methyl-2-oxobutanoic acid + H2O (R04441, EC 4.2.1.9). Catalysed by dihydroxy-acid dehydratase: ilvD (BTH_I0827).
5. 3-Methyl-2-oxobutanoic acid => L-Valine. L-Valine + 2-Oxoglutarate <=> 3-Methyl-2-oxobutanoic acid + L-Glutamate (R01214, EC 2.6.1.42). Catalysed by branched-chain amino acid aminotransferase: ilvE-1 (BTH_I0660), ilvE-2 (BTH_II0567).
6. New starting compound: 2-Oxobutanoate => (S)-2-Aceto-2-hydroxybutanoate. Pyruvate + 2-Oxobutanoate <=> (S)-2-Aceto-2-hydroxybutanoate + CO2 (R08648, EC 2.2.1.6). Catalysed by acetolactate synthase I/II/III large subunit: ilvB, BTH_I3250, BTH_II0497, BTH_II1495, BTH_II1989; acetolactate synthase I/III small subunit: ilvN.
7. (S)-2-Aceto-2-hydroxybutanoate <=> (R)-3-Hydroxy-3-methyl-2-oxopentanoate (R05069, EC 1.1.1.86). Catalysed by ketol-acid reductoisomerase: ilvC-1, ilvC-2.
8. (R)-3-Hydroxy-3-methyl-2-oxopentanoate <=> (R)-2,3-Dihydroxy-3-methylpentanoate. (R)-2,3-Dihydroxy-3-methylpentanoate + NADP+ <=> (R)-3-Hydroxy-3-methyl-2-oxopentanoate + NADPH + H+ (R05068, EC 1.1.1.86). Catalysed by ketol-acid reductoisomerase: ilvC-1, ilvC-2.
9. (R)-2,3-Dihydroxy-3-methylpentanoate => (S)-3-Methyl-2-oxopentanoic acid. (R)-2,3-Dihydroxy-3-methylpentanoate <=> (S)-3-Methyl-2-oxopentanoic acid + H2O (R05070, EC 4.2.1.9). Catalysed by dihydroxy-acid dehydratase: ilvD.
10. (S)-3-Methyl-2-oxopentanoic acid => L-Isoleucine. L-Isoleucine + 2-Oxoglutarate <=> (S)-3-Methyl-2-oxopentanoic acid + L-Glutamate (R02199, EC 2.6.1.42). Catalysed by branched-chain amino acid aminotransferase: ilvE-1, ilvE-2.

Leucine biosynthesis, 2-oxoisovalerate => 2-oxoisocaproate (module M00432, complete in this genome)
1. 3-Methyl-2-oxobutanoic acid + Acetyl-CoA => alpha-Isopropylmalate. alpha-Isopropylmalate + CoA <=> Acetyl-CoA + 3-Methyl-2-oxobutanoic acid + H2O (R01213, EC 2.3.3.13). Catalysed by 2-isopropylmalate synthase: leuA-1 (BTH_I0459), leuA-2 (BTH_I1050).
2. alpha-Isopropylmalate <=> (2R,3S)-3-Isopropylmalate. alpha-Isopropylmalate <=> 2-Isopropylmaleate + H2O (R03968, EC 4.2.1.33). Catalysed by 3-isopropylmalate/(R)-2-methylmalate dehydratase large subunit: leuC (BTH_II0672); 3-isopropylmalate/(R)-2-methylmalate dehydratase small subunit: leuD (BTH_II0673). Then: (2R,3S)-3-Isopropylmalate <=> 2-Isopropylmaleate + H2O (R04001, EC 4.2.1.33). Catalysed by 3-isopropylmalate/(R)-2-methylmalate dehydratase large subunit: leuC; 3-isopropylmalate/(R)-2-methylmalate dehydratase small subunit: leuD.
3. (2R,3S)-3-Isopropylmalate => 4-Methyl-2-oxopentanoate. (2R,3S)-3-Isopropylmalate + NAD+ <=> (2S)-2-Isopropyl-3-oxosuccinate + NADH + H+ (R04426, EC 1.1.1.85). Catalysed by 3-isopropylmalate dehydrogenase: leuB (BTH_II0674). Then: 4-Methyl-2-oxopentanoate + CO2 <=> (2S)-2-Isopropyl-3-oxosuccinate (R01652). Non-enzymatic.

Isoleucine biosynthesis, pyruvate => 2-oxobutanoate (module M00535, partly present)
1. Pyruvate => (R)-2-Methylmalate. Reaction R07399. No gene is listed for this step.
2. (R)-2-Methylmalate => 2-Methylmaleate. (R)-2-Methylmalate <=> 2-Methylmaleate + H2O (R03896, EC 4.2.1.35). Catalysed by 3-isopropylmalate/(R)-2-methylmalate dehydratase large subunit: leuC; 3-isopropylmalate/(R)-2-methylmalate dehydratase small subunit: leuD.
3. 2-Methylmaleate => D-erythro-3-Methylmalate. 2-Methylmaleate + H2O <=> D-erythro-3-Methylmalate (R03898, EC 4.2.1.35). Catalysed by 3-isopropylmalate/(R)-2-methylmalate dehydratase large subunit: leuC; 3-isopropylmalate/(R)-2-methylmalate dehydratase small subunit: leuD.
4. D-erythro-3-Methylmalate => 2-Oxobutanoate. 2-Oxobutanoate + CO2 + NADH + H+ <=> D-erythro-3-Methylmalate + NAD+ (R00994, EC 1.1.1.85). Catalysed by 3-isopropylmalate dehydrogenase: leuB.

Further reactions
- L-Threonine => 2-Oxobutanoate. L-Threonine <=> 2-Oxobutanoate + Ammonia (R00996, EC 4.3.1.19). Catalysed by threonine dehydratase: ilvA-1 (BTH_I0549), BTH_I2085, ilvA-2 (BTH_II1144).
- 3-Methyl-2-oxobutanoic acid <=> L-Valine. L-Valine + Pyruvate <=> 3-Methyl-2-oxobutanoic acid + L-Alanine (R01215, EC 2.6.1.66). Catalysed by alanine-synthesizing transaminase: BTH_I2197.
- L-Leucine <=> 4-Methyl-2-oxopentanoate. L-Leucine + 2-Oxoglutarate <=> 4-Methyl-2-oxopentanoate + L-Glutamate (R01090, EC 2.6.1.42). Catalysed by branched-chain amino acid aminotransferase: ilvE-1, ilvE-2.

Modules complete in this genome
- Valine/isoleucine biosynthesis, pyruvate => valine / 2-oxobutanoate => isoleucine (M00019)
- Isoleucine biosynthesis, threonine => 2-oxobutanoate => isoleucine (M00570)
- Leucine biosynthesis, 2-oxoisovalerate => 2-oxoisocaproate (M00432)
